One subsystem of Phenylobacterium-zucineum (paromita98/RECONSTRUCTION-OF-GENOME-SCALE-METABOLIC-MODEL), a genome-scale metabolic model of Phenylobacterium zucineum: 19 reactions and 9 genes.

reaction | equation | compartment | EC | gene rule | PMID
ATP:acetate phosphotransferase | ATP + Acetate <-> ADP + Acetylphosphate | cytosol | 2.7.2.1 | NC_011143_1_244993_243869 or NC_011143_1_86278_85400 | -
acetyl-CoA:phosphate acetyltransferase | Phosphate + Acetyl-CoA <-> CoA + Acetylphosphate | cytosol | 2.3.1.8 | - | -
5,10-methylenetetrahydrofolate:NADP+ oxidoreductase | NADP + 5-10-Methylenetetrahydrofolate <-> NADPH + 5-10-Methenyltetrahydrofolate | cytosol | 1.5.1.5 | NC_011144_1_2278064_2277186 | -
5,10-Methenyltetrahydrofolate 5-hydrolase(decyclizing) | H2O + 5-10-Methenyltetrahydrofolate <-> H+ + 10-Formyltetrahydrofolate | cytosol | 3.5.4.9 | NC_011144_1_2278064_2277186 | -
10-Formyltetrahydrofolate amidohydrolase | H2O + 10-Formyltetrahydrofolate -> H+ + Formate + Tetrahydrofolate | cytosol | 3.5.1.10 | NC_011144_1_1222713_1221886 or NC_011144_1_2751207_2752034 | -
5,10-Methylenetetrahydrofolate:glycine hydroxymethyltransferase | H2O + Glycine + 5-10-Methylenetetrahydrofolate <-> L-Serine + Tetrahydrofolate | cytosol | 2.1.2.1 | NC_011144_1_1880385_1879099 | -
L-serine ammonia-lyase | L-Serine -> Pyruvate + NH3 | cytosol | 4.3.1.17, 4.2.1.13 | - | -
pyruvate ferredoxin oxidoreductase | CO2 + H+ + Acetyl-CoA + 2 Reducedferredoxin <-> Pyruvate + CoA + 2 Oxidizedferredoxin | cytosol | 1.2.7.1 | NC_011143_1_150531_147004 | -
PDH2 | Pyruvate + 2 H+ + CoA + FMN -> CO2 + Acetyl-CoA + FMNH2 | cytosol | 1.2.7.1, 1.2.7.2 | NC_011143_1_150531_147004 | -
2-oxobutanoate:ferredoxin 2-oxidoreductase (CoA-propionylating) | CoA + 2-Oxobutyrate + 2 Oxidizedferredoxin -> CO2 + H+ + Propionyl-CoA + 2 Reducedferredoxin | cytosol | 1.2.7.1, 1.2.7.2 | NC_011143_1_152182_150575 | -
L-Serine hydro-lyase (deaminating) | L-Serine <-> H2O + Dehydroalanine | cytosol | 4.3.1.17, 4.2.1.13 | - | -
2-Aminoacrylate aminohydrolase | H2O + Dehydroalanine -> Pyruvate + NH3 | cytosol | 4.3.1.17, 4.2.1.13 | - | -
5,10-methylenetetrahydromethanopterin:glycine hydroxymethyltransferase | L-Serine + H4MPT -> H2O + Glycine + 5,10-Methylenetetrahydromethanopterin | cytosol | 2.1.2.1 | NC_011144_1_1880385_1879099 | -
5-Formiminotetrahydrofolate:glycine N-formiminotransferase | Glycine + 5-Formiminotetrahydrofolate <-> Tetrahydrofolate + Formiminoglycine | cytosol | 2.1.2.4 | - | -
Guanine aminohydrolase | H+ + H2O + Guanine -> NH3 + XAN | cytosol | 3.5.4.3 | - | -
hypoxanthine:NAD+ oxidoreductase | H2O + NAD + HYXN <-> H+ + NADH + XAN | cytosol | 1.17.1.4, 1.1.1.204 | NC_011144_1_810908_813076 | -
xanthine:NAD+ oxidoreductase | H2O + NAD + XAN <-> H+ + NADH + Urate | cytosol | 1.17.1.4, 1.1.1.204 | NC_011144_1_810908_813076 | -
5-Formiminotetrahydrofolate ammonia-lyase (cyclizing) | 2 H+ + 5-Formiminotetrahydrofolate -> NH3 + 5-10-Methenyltetrahydrofolate | cytosol | 4.3.1.4 | - | -
4-aminoimidazole aminohydrolase | H2O + Aminoimidazole <-> H+ + NH3 + Imidazolone | cytosol | 3.5.4.8 | - | -

Subsystem: purine nucleobases degradation II (anaerobic)